Pentose and glucuronate interconversions in Actinoplanes sp. SE50/110
Subsystem of KBase model GCF_000237145.1, a genome-scale metabolic model of Actinoplanes sp. SE50/110. It holds 11 reactions and 11 genes.
The model file names no subsystems; reactions are grouped by the subsystem or pathway that their identifiers have in BiGG, VMH, KEGG or MetaCyc, so a group may be only a fragment of its pathway.

reaction | equation | compartment | EC | gene rule | PMID
rxn01114_c0: ATP:D-ribulose 5-phosphotransferase | ATP + D-Ribulose ⇌ ADP + H+ + D-Ribulose5-phosphate | cytosol | 2.7.1.16, 2.7.1.47 | ACPL_RS23065 | -
rxn01292_c0: L-Arabinose aldose-ketose-isomerase | L-Arabinose ⇌ L-Ribulose | cytosol | 5.3.1.4 | ACPL_RS26400 and ACPL_RS24805 | -
rxn01763_c0: ATP:L-ribulose 5-phosphotransferase | ATP + L-Ribulose ⇌ ADP + H+ + L-ribulose-5-phosphate | cytosol | 2.7.1.16 | ACPL_RS23065 | -
rxn04082_c0: L-ribulose-5-phosphate 4-epimerase | L-ribulose-5-phosphate ⇌ D-Xylulose5-phosphate | cytosol | 5.1.3.4 | ACPL_RS26435 | -
rxn01199_c0: ATP:D-xylulose 5-phosphotransferase | ATP + D-Lyxulose ⇌ ADP + H+ + D-Xylulose5-phosphate | cytosol | 2.7.1.17 | ACPL_RS05745 and ACPL_RS10150 | -
rxn01044_c0: D-xylose aldose-ketose-isomerase | Xylose ⇌ D-Lyxulose | cytosol | 5.3.1.5 | ACPL_RS05740 | -
rxn00213_c0: UTP:alpha-D-glucose-1-phosphate uridylyltransferase | UTP + Glucose-1-phosphate ⇌ PPi + UDP-glucose | cytosol | 2.7.7.9 | ACPL_RS38200 | -
rxn01457_c0: D-Galacturonate aldose-ketose-isomerase | D-Galacturonate ⇌ D-Tagaturonate | cytosol | 5.3.1.12 | ACPL_RS26090 | -
rxn01390_c0: ATP:L-xylulose 1-phosphotransferase | ATP + L-Lyxulose ⇌ ADP + H+ + L-Xylulose 1-phosphate | cytosol | 2.7.1.5 | ACPL_RS11010 | -
rxn01775_c0: D-Mannonate:NAD+ 5-oxidoreductase | NAD + D-Mannonate ⇌ NADH + H+ + D-Fructuronate | cytosol | 1.1.1.57 | ACPL_RS26085 | -
rxn01080_c0: D-glucuronate aldose-ketose-isomerase | Glucuronate ⇌ D-Fructuronate | cytosol | 5.3.1.12 | ACPL_RS26090 | -